Pathway: Nucleotide metabolism - Terrirhizobium terrae
KEGG pathway asit01232
Organism: Terrirhizobium terrae (Prokaryotes > Bacteria > Alphaproteobacteria > Terrirhizobium)
The steps and any description are KEGG's general ones. This genome's genes are matched to them by orthology.
Class: Pathway map

[Deoxyribonucleotide biosynthesis, ADP/GDP/CDP/UDP => dATP/dGTP/dCTP/dUTP (module M00053, complete in this genome)]
(1) ADP => dADP. dADP + Thioredoxin disulfide + H2O <=> Thioredoxin + ADP (R02017, EC 1.17.4.1). Catalysed by ribonucleoside-diphosphate reductase alpha chain: N7E02_24230; ribonucleoside-diphosphate reductase beta chain: nrdF (N7E02_22015).
(2) dADP <=> dATP. ATP + dADP <=> ADP + dATP (R01137, EC 2.7.4.6). Catalysed by nucleoside-diphosphate kinase: ndk (N7E02_22615).
(3) New starting compound: GDP => dGDP. dGDP + Thioredoxin disulfide + H2O <=> GDP + Thioredoxin (R02019, EC 1.17.4.1). Catalysed by ribonucleoside-diphosphate reductase alpha chain: N7E02_24230; ribonucleoside-diphosphate reductase beta chain: nrdF.
(4) dGDP <=> dGTP. ATP + dGDP <=> ADP + dGTP (R01857, EC 2.7.4.6). Catalysed by nucleoside-diphosphate kinase: ndk.
(5) New starting compound: CDP => dCDP. dCDP + Thioredoxin disulfide + H2O <=> Thioredoxin + CDP (R02024, EC 1.17.4.1). Catalysed by ribonucleoside-diphosphate reductase alpha chain: N7E02_24230; ribonucleoside-diphosphate reductase beta chain: nrdF.
(6) dCDP <=> dCTP. ATP + dCDP <=> ADP + dCTP (R02326, EC 2.7.4.6). Catalysed by nucleoside-diphosphate kinase: ndk.
(7) New starting compound: UDP <=> dUDP. dUDP + Thioredoxin disulfide + H2O <=> Thioredoxin + UDP (R02018, EC 1.17.4.1). Catalysed by ribonucleoside-diphosphate reductase alpha chain: N7E02_24230; ribonucleoside-diphosphate reductase beta chain: nrdF.
(8) dUDP <=> dUTP. ATP + dUDP <=> ADP + dUTP (R02331, EC 2.7.4.6). Catalysed by nucleoside-diphosphate kinase: ndk.

[Pyrimidine deoxyribonucleotide biosynthesis, UDP => dTTP (module M00938, complete in this genome)]
(1) UDP <=> dUDP. Reaction R02018 (N7E02_24230, nrdF), as in step 7 of module M00053.
(2) dUDP <=> dUTP. Reaction R02331 (ndk), as in step 8 of module M00053.
(3) dUTP => dUMP. dUTP + H2O <=> dUMP + Diphosphate (R02100, EC 3.6.1.23). Catalysed by dUTP diphosphatase: dut (N7E02_17535).
(4) dUMP => dTMP. dUMP + 5,10-Methylenetetrahydrofolate <=> Dihydrofolate + dTMP (R02101, EC 2.1.1.45). Catalysed by thymidylate synthase: N7E02_27355.
(5) dTMP => dTDP. ATP + dTMP <=> ADP + dTDP (R02094, EC 2.7.4.9). Catalysed by dTMP kinase: tmk (N7E02_25340).
(6) dTDP <=> dTTP. ATP + dTDP <=> ADP + dTTP (R02093, EC 2.7.4.6). Catalysed by nucleoside-diphosphate kinase: ndk.

[Adenine ribonucleotide degradation, AMP => Urate (module M00958, complete in this genome)]
(1) AMP => IMP. Reaction R00181. No gene is listed for this step.
(2) IMP => Inosine. IMP + H2O <=> Inosine + Orthophosphate (R01126, EC 3.1.3.5). Catalysed by 5'/3'-nucleotidase: surE (N7E02_24550).
(3) From the substrate of step 1: AMP => Adenosine. AMP + H2O <=> Adenosine + Orthophosphate (R00183, EC 3.1.3.5). Catalysed by 5'/3'-nucleotidase: surE.
(4) Adenosine => Inosine. Adenosine + H2O <=> Inosine + Ammonia (R01560, EC 3.5.4.4). Catalysed by adenosine deaminase: N7E02_16875.
(5) Inosine <=> Hypoxanthine. Inosine + Orthophosphate <=> Hypoxanthine + alpha-D-Ribose 1-phosphate (R01863, EC 2.4.2.1). Catalysed by purine-nucleoside phosphorylase: N7E02_16850.
(6) Hypoxanthine => Xanthine. Hypoxanthine + NAD+ + H2O <=> Xanthine + NADH + H+ (R01768, EC 1.17.1.4). Catalysed by xanthine dehydrogenase YagR molybdenum-binding subunit: N7E02_00470; xanthine dehydrogenase YagS FAD-binding subunit: N7E02_04415; xanthine dehydrogenase small subunit: xdhA (N7E02_29000); xanthine dehydrogenase large subunit: xdhB (N7E02_29005); xanthine dehydrogenase YagT iron-sulfur-binding subunit: N7E02_06055, N7E02_11025.
(7) Xanthine => Urate. Xanthine + NAD+ + H2O <=> Urate + NADH + H+ (R02103, EC 1.17.1.4). Catalysed by xanthine dehydrogenase YagR molybdenum-binding subunit: N7E02_00470; xanthine dehydrogenase YagS FAD-binding subunit: N7E02_04415; xanthine dehydrogenase small subunit: xdhA; xanthine dehydrogenase large subunit: xdhB; xanthine dehydrogenase YagT iron-sulfur-binding subunit: N7E02_06055, N7E02_11025.

[Guanine ribonucleotide biosynthesis, IMP => GDP,GTP (module M00050, partly present)]
(1) IMP => Xanthosine 5'-phosphate. IMP + NAD+ + H2O <=> Xanthosine 5'-phosphate + NADH + H+ (R01130, EC 1.1.1.205). Catalysed by IMP dehydrogenase: guaB (N7E02_19515).
(2) Xanthosine 5'-phosphate => GMP. Reaction R01230 or R01231. No gene is listed for this step.
(3) GMP <=> GDP. ATP + GMP <=> ADP + GDP (R00332, EC 2.7.4.8). Catalysed by guanylate kinase: gmk (N7E02_22540).
(4) GDP <=> GTP. ATP + GDP <=> ADP + GTP (R00330, EC 2.7.4.6). Catalysed by nucleoside-diphosphate kinase: ndk.

[Pyrimidine ribonucleotide biosynthesis, UMP => UDP/UTP,CDP/CTP (module M00052, partly present)]
(1) UMP <=> UDP. ATP + UMP <=> ADP + UDP (R00158, EC 2.7.4.22). Catalysed by uridylate kinase: pyrH (N7E02_27145).
(2) UDP <=> UTP. ATP + UDP <=> ADP + UTP (R00156, EC 2.7.4.6). Catalysed by nucleoside-diphosphate kinase: ndk.
(3) UTP => CTP. Reaction R00571 or R00573. No gene is listed for this step.
(4) CTP <=> CDP. ATP + CDP <=> ADP + CTP (R00570, EC 2.7.4.6). Catalysed by nucleoside-diphosphate kinase: ndk.

[Adenine ribonucleotide biosynthesis, IMP => ADP,ATP (module M00049, partly present)]
(1) IMP => N6-(1,2-Dicarboxyethyl)-AMP. Reaction R01135. No gene is listed for this step.
(2) N6-(1,2-Dicarboxyethyl)-AMP => AMP. Reaction R01083. No gene is listed for this step.
(3) AMP <=> ADP. ATP + AMP <=> 2 ADP (R00127, EC 2.7.4.3). Catalysed by adenylate kinase: N7E02_24030.
(4) ADP <=> ATP. ATP + NDP <=> ADP + Nucleoside triphosphate (R00331, EC 2.7.4.6). Catalysed by nucleoside-diphosphate kinase: ndk.

[Guanine ribonucleotide degradation, GMP => Urate (module M00959, partly present)]
(1) GMP => Guanosine. GMP + H2O <=> Guanosine + Orthophosphate (R01227, EC 3.1.3.5). Catalysed by 5'/3'-nucleotidase: surE.
(2) Guanosine <=> Guanine. Guanosine + Orthophosphate <=> Guanine + alpha-D-Ribose 1-phosphate (R02147, EC 2.4.2.1). Catalysed by purine-nucleoside phosphorylase: N7E02_16850.
(3) Guanine => Xanthine. Reaction R01676. No gene is listed for this step.
(4) Xanthine => Urate. Reaction R02103 (N7E02_00470, N7E02_04415, xdhA, xdhB, N7E02_06055, N7E02_11025), as in step 7 of module M00958.

[Further reactions]
AMP => Adenine. AMP + H2O <=> Adenine + D-Ribose 5-phosphate (R00182, EC 3.2.2.4). Catalysed by AMP nucleosidase: amn (N7E02_21935).
Adenine <=> AMP. AMP + Diphosphate <=> Adenine + 5-Phospho-alpha-D-ribose 1-diphosphate (R00190, EC 2.4.2.7). Catalysed by adenine phosphoribosyltransferase: N7E02_28375.
Hypoxanthine => IMP. IMP + Diphosphate <=> Hypoxanthine + 5-Phospho-alpha-D-ribose 1-diphosphate (R01132, EC 2.4.2.8). Catalysed by hypoxanthine phosphoribosyltransferase: hpt (N7E02_12570).
dGTP => Deoxyguanosine. dGTP + H2O <=> Deoxyguanosine + Triphosphate (R01856, EC 3.1.5.1). Catalysed by dGTPase: N7E02_24490.
dGMP => Deoxyguanosine. dGMP + H2O <=> Deoxyguanosine + Orthophosphate (R01968, EC 3.1.3.5, 3.1.3.89). Catalysed by 5'/3'-nucleotidase: surE; 5'-nucleotidase: N7E02_22185.
Deoxyguanosine <=> Guanine. Deoxyguanosine + Orthophosphate <=> Guanine + 2-Deoxy-D-ribose 1-phosphate (R01969, EC 2.4.2.1). Catalysed by purine-nucleoside phosphorylase: N7E02_16850.
Guanine => GMP. GMP + Diphosphate <=> Guanine + 5-Phospho-alpha-D-ribose 1-diphosphate (R01229, EC 2.4.2.22, 2.4.2.8). Catalysed by hypoxanthine phosphoribosyltransferase: hpt; xanthine phosphoribosyltransferase: gpt (N7E02_24235).
dGMP <=> dGDP. ATP + dGMP <=> ADP + dGDP (R02090, EC 2.7.4.8). Catalysed by guanylate kinase: gmk.
Uracil => UMP. UMP + Diphosphate <=> Uracil + 5-Phospho-alpha-D-ribose 1-diphosphate (R00966, EC 2.4.2.9). Catalysed by uracil phosphoribosyltransferase: upp (N7E02_16870).
UMP => Uridine. UMP + H2O <=> Uridine + Orthophosphate (R00963, EC 3.1.3.5). Catalysed by 5'/3'-nucleotidase: surE.
CMP => Cytidine. CMP + H2O <=> Cytidine + Orthophosphate (R00511, EC 3.1.3.5). Catalysed by 5'/3'-nucleotidase: surE.
CMP <=> CDP. ATP + CMP <=> ADP + CDP (R00512, EC 2.7.4.25). Catalysed by CMP/dCMP kinase: cmk (N7E02_16070).
Cytidine => Uridine. Cytidine + H2O <=> Uridine + Ammonia (R01878, EC 3.5.4.5). Catalysed by cytidine deaminase: N7E02_16845.
dUMP => dUDP. ATP + dUMP <=> ADP + dUDP (R02098, EC 2.7.4.9). Catalysed by dTMP kinase: tmk.
dUMP => Deoxyuridine. dUMP + H2O <=> Deoxyuridine + Orthophosphate (R02102, EC 3.1.3.5, 3.1.3.89). Catalysed by 5'/3'-nucleotidase: surE; 5'-nucleotidase: N7E02_22185.
Deoxyuridine => dUMP. ATP + Deoxyuridine <=> ADP + dUMP (R02099, EC 2.7.1.21). Catalysed by thymidine kinase: N7E02_28690.
dCMP => Deoxycytidine. dCMP + H2O <=> Deoxycytidine + Orthophosphate (R01664, EC 3.1.3.5, 3.1.3.89). Catalysed by 5'/3'-nucleotidase: surE; 5'-nucleotidase: N7E02_22185.
dCMP <=> dCDP. ATP + dCMP <=> ADP + dCDP (R01665, EC 2.7.4.25). Catalysed by CMP/dCMP kinase: cmk.
Deoxycytidine => Deoxyuridine. Deoxycytidine + H2O <=> Deoxyuridine + Ammonia (R02485, EC 3.5.4.5). Catalysed by cytidine deaminase: N7E02_16845.
dTMP => Thymidine. dTMP + H2O <=> Thymidine + Orthophosphate (R01569, EC 3.1.3.5, 3.1.3.89). Catalysed by 5'/3'-nucleotidase: surE; 5'-nucleotidase: N7E02_22185.
Thymidine => dTMP. ATP + Thymidine <=> ADP + dTMP (R01567, EC 2.7.1.21). Catalysed by thymidine kinase: N7E02_28690.
dTTP => dTMP. dTTP + H2O <=> dTMP + Diphosphate (R11323, EC 3.6.1.-). Catalysed by nucleoside triphosphate pyrophosphatase: N7E02_18740.
Adenosine <=> Adenine. Adenosine + Orthophosphate <=> Adenine + alpha-D-Ribose 1-phosphate (R01561, EC 2.4.2.1). Catalysed by purine-nucleoside phosphorylase: N7E02_16850.
Xanthine => Xanthosine 5'-phosphate. Xanthosine 5'-phosphate + Diphosphate <=> Xanthine + 5-Phospho-alpha-D-ribose 1-diphosphate (R02142, EC 2.4.2.22, 2.4.2.8). Catalysed by hypoxanthine phosphoribosyltransferase: hpt; xanthine phosphoribosyltransferase: gpt.
Xanthosine 5'-phosphate => Xanthosine. Xanthosine 5'-phosphate + H2O <=> Xanthosine + Orthophosphate (R02719, EC 3.1.3.5). Catalysed by 5'/3'-nucleotidase: surE.
Xanthosine <=> Xanthine. Xanthosine + Orthophosphate <=> Xanthine + alpha-D-Ribose 1-phosphate (R02297, EC 2.4.2.1). Catalysed by purine-nucleoside phosphorylase: N7E02_16850.
UTP => UMP. UTP + H2O <=> UMP + Diphosphate (R00662, EC 3.6.1.-). Catalysed by nucleoside triphosphate pyrophosphatase: N7E02_18740.
CTP => CMP. CTP + H2O <=> CMP + Diphosphate (R00515, EC 3.6.1.-). Catalysed by nucleoside triphosphate pyrophosphatase: N7E02_18740.
XTP => Xanthosine 5'-phosphate. XTP + H2O <=> Xanthosine 5'-phosphate + Diphosphate (R02720, EC 3.6.1.66). Catalysed by XTP/dITP diphosphohydrolase: rdgB (N7E02_17685).
dIDP <=> dITP. ATP + dIDP <=> ADP + dITP (R03530, EC 2.7.4.6). Catalysed by nucleoside-diphosphate kinase: ndk.
dITP => 2'-Deoxyinosine 5'-phosphate. dITP + H2O <=> 2'-Deoxyinosine 5'-phosphate + Diphosphate (R03531, EC 3.6.1.66). Catalysed by XTP/dITP diphosphohydrolase: rdgB.
2'-Deoxyinosine 5'-phosphate => Deoxyinosine. 2'-Deoxyinosine 5'-phosphate + H2O <=> Deoxyinosine + Orthophosphate (R12958, EC 3.1.3.5, 3.1.3.89). Catalysed by 5'/3'-nucleotidase: surE; 5'-nucleotidase: N7E02_22185.
Deoxyinosine <=> Hypoxanthine. Deoxyinosine + Orthophosphate <=> Hypoxanthine + 2-Deoxy-D-ribose 1-phosphate (R02748, EC 2.4.2.1). Catalysed by purine-nucleoside phosphorylase: N7E02_16850.
IDP <=> ITP. ATP + IDP <=> ADP + ITP (R00722, EC 2.7.4.6). Catalysed by nucleoside-diphosphate kinase: ndk.
dAMP <=> dADP. ATP + dAMP <=> ADP + dADP (R01547, EC 2.7.4.3). Catalysed by adenylate kinase: N7E02_24030.
dAMP => Deoxyadenosine. dAMP + H2O <=> Deoxyadenosine + Orthophosphate (R02088, EC 3.1.3.5, 3.1.3.89). Catalysed by 5'/3'-nucleotidase: surE; 5'-nucleotidase: N7E02_22185.
Deoxyadenosine => Deoxyinosine. Deoxyadenosine + H2O <=> Deoxyinosine + Ammonia (R02556, EC 3.5.4.4). Catalysed by adenosine deaminase: N7E02_16875.
Deoxyadenosine <=> Adenine. Deoxyadenosine + Orthophosphate <=> Adenine + 2-Deoxy-D-ribose 1-phosphate (R02557, EC 2.4.2.1). Catalysed by purine-nucleoside phosphorylase: N7E02_16850.

[Modules complete in this genome]
Deoxyribonucleotide biosynthesis, ADP/GDP/CDP/UDP => dATP/dGTP/dCTP/dUTP (M00053)
Pyrimidine deoxyribonucleotide biosynthesis, UDP => dTTP (M00938)
Adenine ribonucleotide degradation, AMP => Urate (M00958)
